Aminobenzoate degradation in Alicyclobacillus acidocaldarius (strain Tc-4-1)
Subsystem of Path2Models BMID000000140849, a genome-scale metabolic model of Alicyclobacillus acidocaldarius (strain Tc-4-1). It holds 4 reactions and 6 genes.
The model assigns no subsystems; reactions are grouped by the KEGG pathway of their KEGG reaction, so a group may be only a fragment of its pathway. Arrows are two-way because the pipeline did not curate directions.

1. Anthranilate,NADH:oxygen oxidoreductase (1,2-hydroxylating, deaminating, decarboxylating), EC 1.14.12.1
   3 H(+) + NADH(2-) + anthranilate + dioxygen <=> CO(2) + NH4(+) + catechol + NAD(+)  (intracellular)
   Genes: TC41_1004
   KEGG R00823

2. Anthranilate,NADPH:oxygen oxidoreductase (1,2-hydroxylating, deaminating, decarboxylating), EC 1.14.12.1
   3 H(+) + anthranilate + dioxygen + NADPH <=> CO(2) + NH4(+) + catechol + NADP(+)  (intracellular)
   Genes: TC41_1004
   KEGG R00825

3. Acylamide aminohydrolase, EC 3.5.1.13, 3.5.1.4, 3.5.5.1
   H2O + benzamide <=> NH4(+) + benzoate  (intracellular)
   Genes: TC41_0297 or TC41_0753 or TC41_0903 or TC41_2589
   KEGG R05590

4. (S)-3-Hydroxybutanoyl-CoA hydro-lyase, EC 4.2.1.-, 4.2.1.116, 4.2.1.17, 4.2.1.55
   H2O + crotonoyl-CoA(4-) <=> (S)-3-hydroxybutanoyl-CoA(4-)  (intracellular)
   Genes: TC41_3127
   KEGG R03026